One subsystem of KBase model GCF_000801275.2, a genome-scale metabolic model of Vibrio nigripulchritudo: 4 reactions and 7 genes.
The model file names no subsystems; reactions are grouped by the subsystem or pathway that their identifiers have in BiGG, VMH, KEGG or MetaCyc, so a group may be only a fragment of its pathway.

1. (2R)-O-phospho-3-sulfolactate sulfo-lyase, EC 4.4.1.19
   Phosphoenolpyruvate + Sulfite => (2R)-Phosphosulfolactate  (cytosol)
   Genes: VIBNI_RS21080

2. ATP:D-fructose-6-phosphate 1-phosphotransferase, EC 2.7.1.11
   ATP + D-fructose-6-phosphate <=> ADP + H+ + D-fructose-1,6-bisphosphate  (cytosol)
   Genes: VIBNI_RS15450

3. D-Fructose-1,6-bisphosphate 1-phosphohydrolase, EC 3.1.3.11
   H2O + D-fructose-1,6-bisphosphate => Phosphate + D-fructose-6-phosphate  (cytosol)
   Genes: VIBNI_RS17220 or VIBNI_RS14515

4. D-fructose-1,6-bisphosphate D-glyceraldehyde-3-phosphate-lyase (glycerone-phosphate-forming), EC 4.1.2.13
   D-fructose-1,6-bisphosphate <=> Glycerone-phosphate + Glyceraldehyde3-phosphate  (cytosol)
   Genes: VIBNI_RS00445 and VIBNI_RS02350 and VIBNI_RS10220

Subsystem: Methane metabolism